Cardiolipin Biosynthesis CL(20:4(5Z,8Z,11Z,14Z)/18:1(9Z)/20:4(5Z,8Z,11Z,14Z)/22:5(4Z,7Z,10Z,13Z,16Z)) (SMP0029660, PW030537)

Organism: Homo sapiens
Category: Metabolic

Reactions and transport
1. NADH + Dihydroxyacetone phosphate + Hydrogen Ion => NAD + Glycerol 3-phosphate; catalysed by Glycerol-3-phosphate dehydrogenase [NAD(+)], cytoplasmic (GPD1)
2. Arachidonyl-CoA + Glycerol 3-phosphate => Coenzyme A + LPA(20:4(5Z,8Z,11Z,14Z)/0:0); catalysed by Glycerol-3-phosphate acyltransferase 1, mitochondrial (GPAM)
3. LPA(20:4(5Z,8Z,11Z,14Z)/0:0) + Oleoyl-CoA => Coenzyme A + PA(20:4(5Z,8Z,11Z,14Z)/18:1(9Z)); catalysed by 1-acyl-sn-glycerol-3-phosphate acyltransferase epsilon (AGPAT5)
4. PA(20:4(5Z,8Z,11Z,14Z)/18:1(9Z)) + Cytidine triphosphate => CDP-DG(20:4(5Z,8Z,11Z,14Z)/18:1(9Z)) + Pyrophosphate; catalysed by Phosphatidate cytidylyltransferase 2 (CDS2); EC 2.7.7.41
5. CDP-DG(20:4(5Z,8Z,11Z,14Z)/18:1(9Z)) + Glycerol 3-phosphate => Cytidine monophosphate + PGP(20:4(5Z,8Z,11Z,14Z)/18:1(9Z)); catalysed by CDP-diacylglycerol--glycerol-3-phosphate 3-phosphatidyltransferase, mitochondrial (PGS1); EC 2.7.8.5
6. Water + PGP(20:4(5Z,8Z,11Z,14Z)/18:1(9Z)) => Phosphate + PG(20:4(5Z,8Z,11Z,14Z)/18:1(9Z)); catalysed by Phosphatidylglycerophosphatase and protein-tyrosine phosphatase 1 (PTPMT1)
7. PG(20:4(5Z,8Z,11Z,14Z)/18:1(9Z)) + CDP-DG(20:4(5Z,8Z,11Z,14Z)/22:5(4Z,7Z,10Z,13Z,16Z)) => Cytidine monophosphate + CL(20:4(5Z,8Z,11Z,14Z)/18:1(9Z)/20:4(5Z,8Z,11Z,14Z)/22:5(4Z,7Z,10Z,13Z,16Z)); catalysed by Cardiolipin synthase (CRLS1)

Linked pathways
Glycolysis via Dihydroxyacetone phosphate

Proteins
Phosphatidate cytidylyltransferase 2 (CDS2, O95674); Cardiolipin synthase (CRLS1, Q9UJA2); CDP-diacylglycerol--glycerol-3-phosphate 3-phosphatidyltransferase, mitochondrial (PGS1, Q32NB8); Glycerol-3-phosphate acyltransferase 1, mitochondrial (GPAM, Q9HCL2); Glycerol-3-phosphate dehydrogenase [NAD(+)], cytoplasmic (GPD1, P21695); Phosphatidylglycerophosphatase and protein-tyrosine phosphatase 1 (PTPMT1, Q8WUK0); 1-acyl-sn-glycerol-3-phosphate acyltransferase epsilon (AGPAT5, Q9NUQ2)

Metabolites
Arachidonyl-CoA; CDP-DG(20:4(5Z,8Z,11Z,14Z)/18:1(9Z)); CDP-DG(20:4(5Z,8Z,11Z,14Z)/22:5(4Z,7Z,10Z,13Z,16Z)); CL(20:4(5Z,8Z,11Z,14Z)/18:1(9Z)/20:4(5Z,8Z,11Z,14Z)/22:5(4Z,7Z,10Z,13Z,16Z)); Coenzyme A; Cytidine monophosphate; Cytidine triphosphate; Dihydroxyacetone phosphate; Glycerol 3-phosphate; Hydrogen Ion; LPA(20:4(5Z,8Z,11Z,14Z)/0:0); NAD; NADH; Oleoyl-CoA; PA(20:4(5Z,8Z,11Z,14Z)/18:1(9Z)); PG(20:4(5Z,8Z,11Z,14Z)/18:1(9Z)); PGP(20:4(5Z,8Z,11Z,14Z)/18:1(9Z)); Phosphate; Pyrophosphate; Water

Summary
Cardiolipin (CL) is an important component of the inner mitochondrial membrane where it constitutes about 20% of the total lipid composition. It is essential for the optimal function of numerous enzymes that are involved in mitochondrial energy metabolism. (Wikipedia) Cardiolipin biosynthesis occurs mainly in the mitochondria, but there also exists an alternative synthesis route for CDP-diacylglycerol that takes place in the endoplasmic reticulum. This second route may supplement this pathway. All membrane-localized enzymes are coloured dark green in the image. First, dihydroxyacetone phosphate (or glycerone phosphate) from glycolysis is used by the cytosolic enzyme glycerol-3-phosphate dehydrogenase [NAD(+)] to synthesize sn-glycerol 3-phosphate. Second, the mitochondrial outer membrane enzyme glycerol-3-phosphate acyltransferase esterifies an acyl-group to the sn-1 position of sn-glycerol 3-phosphate to form 1-acyl-sn-glycerol 3-phosphate (lysophosphatidic acid or LPA). Third, the enzyme 1-acyl-sn-glycerol-3-phosphate acyltransferase converts LPA into phosphatidic acid (PA or 1,2-diacyl-sn-glycerol 3-phosphate) by esterifying an acyl-group to the sn-2 position of the glycerol backbone. PA is then transferred to the inner mitochondrial membrane to continue cardiolipin synthesis. Fourth, magnesium-dependent phosphatidate cytidylyltransferase catalyzes the conversion of PA into CDP-diacylglycerol. Fifth, CDP-diacylglycerol--glycerol-3-phosphate 3-phosphatidyltransferase synthesizes phosphatidylglycerophosphate (PGP). Sixth, phosphatidylglycerophosphatase and protein-tyrosine phosphatase dephosphorylates PGP to form phosphatidylglycerol (PG). Last, cardiolipin synthase catalyzes the synthesis of cardiolipin by transferring a phosphatidyl group from a second CDP-diacylglycerol to PG. It requires a divalent metal cation cofactor.

References
PMID 16678169, PMID 21173190, PMID 22409430, PMID 18238778, PMID 16460752, PMID 24549054, PMID 7772607, PMID 14702039, PMID 17974005